Sulfur metabolism in Pseudomonas putida (strain F1 / ATCC 700007)
Subsystem of Path2Models BMID000000140435, a genome-scale metabolic model of Pseudomonas putida (strain F1 / ATCC 700007). It holds 15 reactions and 32 genes.
The model assigns no subsystems; reactions are grouped by the KEGG pathway of their KEGG reaction, so a group may be only a fragment of its pathway. Arrows are two-way because the pipeline did not curate directions.

reaction | equation | compartment | EC | gene rule | PMID
O3-acetyl-L-serine:hydrogen-sulfide 2-amino-2-carboxyethyltransferase | acetate + L-cysteine zwitterion <=> O-acetyl-L-serine zwitterion + hydrogen sulfide | intracellular | 2.5.1.47, 2.5.1.49, 2.5.1.65, 4.2.99.8 | Pput_1318 or Pput_4064 or MetaCyc_GI26_1356_MONOMER or MetaCyc_GI26_4147_MONOMER | -
acetyl-CoA:L-serine O-acetyltransferase | CoA + O-acetyl-L-serine zwitterion <=> acetyl-CoA(4-) + L-serine | intracellular | 2.3.1.30 | Pput_0243 or Pput_0870 or Pput_1149 or Pput_2578 or MetaCyc_GI26_248_MONOMER or MetaCyc_GI26_898_MONOMER or MetaCyc_GI26_1177_MONOMER | -
O4-succinyl-L-homoserine:hydrogen sulfide S-(3-amino-3-carboxypropyl)transferase | O-succinyl-L-homoserinate(1-) + hydrogen sulfide <=> homocysteine zwitterion + succinate(2-) | intracellular | 2.5.1.-, 2.5.1.48, 4.2.99.9 | Pput_3760 or Pput_0693 | -
Taurine, 2-oxoglutarate:O2 oxidoreductase (sulfite-forming) | CO(2) + ammonioacetaldehyde + succinate(2-) + HSO(3)(-) <=> 2-oxoglutarate + taurine + dioxygen | intracellular | 1.14.11.17 | Pput_0190 or Pput_0245 or Pput_2676 or MetaCyc_GI26_194_MONOMER or MetaCyc_GI26_250_MONOMER or MetaCyc_GI26_2724_MONOMER | -
alkanesulfonate, reduced-FMN:oxygen oxidoreductase | 2 H(+) + H2O + aldehyde + flavin mononucleotide + HSO(3)(-) <=> FMNH2 + dioxygen + an alkanesulfonate | intracellular | 1.14.14.5 | MetaCyc_GI26_258_MONOMER | -
hydrogen-sulfide:NADP+ oxidoreductase | 3 H2O + 3 NADP(+) + hydrogen sulfide <=> 3 H(+) + 3 NADPH + HSO(3)(-) | intracellular | 1.8.1.2, 1.8.2.2 | Pput_0890 or Pput_2738 or Pput_3324 or MetaCyc_GI26_3375_MONOMER | -
adenosine 3',5'-bisphosphate,sulfite:oxidized-thioredoxin oxidoreductase (3'-phosphoadenosine-5'-phosphosulfate -forming) | H(+) + thioredoxin disulfide + adenosine 3',5'-bisphosphate + HSO(3)(-) <=> thioredoxin + 3'-phosphoadenosine-5'-phosphosulfate | intracellular | 1.8.4.8 | Pput_3442 or MetaCyc_GI26_3494_MONOMER | -
ATP:adenylylsulfate 3'-phosphotransferase | H(+) + 3'-phosphoadenosine-5'-phosphosulfate + ADP <=> adenosine 5'-phosphosulfate + ATP | intracellular | 2.7.1.25 | Pput_4421 or Pput_0276 or MetaCyc_GI26_4504_MONOMER | -
ATP:sulfate adenylyltransferase | H(+) + ATP + sulfate <=> diphosphate(3-) + adenosine 5'-phosphosulfate | intracellular | 2.7.7.4 | Pput_4421 or Pput_4422 or MetaCyc_GI26_4505_MONOMER | -
3'-Phospho-5'-adenylyl sulfate 3'-phosphohydrolase | H2O + 3'-phosphoadenosine-5'-phosphosulfate <=> adenosine 5'-phosphosulfate + phosphate | intracellular | 3.1.3.7 | Pput_0276 or Pput_4421 | -
ADP:sulfate adenylyltransferase | H(+) + sulfate + ADP <=> adenosine 5'-phosphosulfate + phosphate | intracellular | 2.7.7.5 | Pput_4421 or Pput_4422 | -
Adenylylsulfate sulfohydrolase | H2O + adenosine 5'-phosphosulfate <=> 2 H(+) + AMP + sulfate | intracellular | 3.6.2.1 | Pput_4421 or Pput_4422 | -
Hydrogen-sulfide:ferredoxin oxidoreductase | 8 H(+) + 3 reduced ferredoxin + HSO(3)(-) <=> 3 oxidized ferredoxin + 3 H2O + hydrogen sulfide | intracellular | 1.8.7.1 | Pput_0890 or Pput_2738 or Pput_3324 or MetaCyc_GI26_3375_MONOMER | -
hydrogen-sulfide:acceptor oxidoreductase | 3 H2O + hydrogen sulfide + an oxidized electron acceptor <=> 6 H(+) + AH2 + HSO(3)(-) | intracellular | 1.8.99.1 | Pput_0890 or Pput_2738 or Pput_3324 | -
thiosulfate:cyanide sulfurtranserase | H(+) + hydrogen cyanide + trioxidosulfanidosulfate(1-) <=> H(+) + isothiocyanic acid + HSO(3)(-) | intracellular | 2.8.1.1 | MetaCyc_GI26_439_MONOMER | -

Genes: Pput_4421, Pput_4422, MetaCyc_GI26_4505_MONOMER, Pput_0276, MetaCyc_GI26_4504_MONOMER, Pput_3760, Pput_0693, Pput_1318, Pput_4064, MetaCyc_GI26_1356_MONOMER, MetaCyc_GI26_4147_MONOMER, Pput_0243, Pput_0870, Pput_1149, Pput_2578, MetaCyc_GI26_248_MONOMER, MetaCyc_GI26_898_MONOMER, MetaCyc_GI26_1177_MONOMER, Pput_0190, Pput_0245, Pput_2676, MetaCyc_GI26_194_MONOMER, MetaCyc_GI26_250_MONOMER, MetaCyc_GI26_2724_MONOMER, Pput_3442, MetaCyc_GI26_3494_MONOMER, Pput_0890, Pput_2738, Pput_3324, MetaCyc_GI26_3375_MONOMER, MetaCyc_GI26_439_MONOMER, MetaCyc_GI26_258_MONOMER